One subsystem of GCA_006742065.1 (dienerlab/2026_strain_course), a genome-scale metabolic model of an organism or community that the file does not name: 7 reactions and 6 genes.

reaction | equation | compartment | EC | gene rule | PMID
ATP:L-aspartate 4-phosphotransferase | ATP + L-Aspartate <=> ADP + 4-Phospho-L-aspartate | cytosol | 2.7.2.4 | AP019716_1_2400 or AP019716_1_2736 | -
L-Aspartate-4-semialdehyde:NADP+ oxidoreductase (phosphorylating) | Phosphate + NADP + L-Aspartate4-semialdehyde <=> H+ + NADPH + 4-Phospho-L-aspartate | cytosol | 1.2.1.11 | AP019716_1_1487 | -
L-Homoserine:NAD+ oxidoreductase | H+ + NADH + L-Aspartate4-semialdehyde => NAD + L-Homoserine | cytosol | 1.1.1.3 | AP019716_1_1287 | -
ATP:L-homoserine O-phosphotransferase | ATP + L-Homoserine => H+ + ADP + O-Phospho-L-homoserine | cytosol | 2.7.1.39 | AP019716_1_957 | -
O-phospho-L-homoserine phosphate-lyase (adding water;L-threonine-forming) | H2O + O-Phospho-L-homoserine <=> Phosphate + L-Threonine | cytosol | 4.2.3.1 | AP019716_1_956 | -
L-Homoserine:NADP+ oxidoreductase | H+ + NADPH + L-Aspartate4-semialdehyde => NADP + L-Homoserine | cytosol | 1.1.1.3 | AP019716_1_1287 | -
O-Phospho-4-hydroxy-L-threonine phospho-lyase (adding water) | H2O + 4-(Phosphonooxy)-threonine <=> Phosphate + 4-Hydroxy-L-threonine | cytosol | 4.2.3.1 | AP019716_1_956 | -

Subsystem: THRBIOSYN-GS